One subsystem of SRR9275414.asm1 (Gibbons-Lab/2021_microbiome_course_data), a genome-scale metabolic model of an organism or community that the file does not name: 5 reactions and 2 genes.
The model file names no subsystems; reactions are grouped by the subsystem or pathway that their identifiers have in BiGG, VMH, KEGG or MetaCyc, so a group may be only a fragment of its pathway.

1. Hydrolysis of glucomannan
   Glucomannan (n=4 repeat units, glc beta-1,4 man) + 3 H2O => D-Glucose + 3 D-Mannose  (cytosol)
   Genes: k79_472_53 and k79_577_4

2. Hydrolysis of glucomannan
   Glucomannan (n=6 repeat units, glc beta-1,4 man) + 5 H2O => 2 D-Glucose + 4 D-Mannose  (cytosol)
   Genes: k79_472_53 and k79_577_4

3. Mannase
   H2O + Mannotetraose => D-Mannose + Mannotriose (beta-1,4)  (cytosol)
   Genes: k79_577_4

4. Mannase
   H2O + Mannotriose (beta-1,4) => D-Mannose + Mannobiose (beta-1,4)  (cytosol)
   Genes: k79_577_4

5. Mannase
   H2O + Mannobiose (beta-1,4) => 2 D-Mannose  (cytosol)
   Genes: k79_577_4

Subsystem: Mannan Metabolism